Arginine and proline metabolism in Burkholderia mallei (strain NCTC 10229)
Subsystem of Path2Models BMID000000140740, a genome-scale metabolic model of Burkholderia mallei (strain NCTC 10229). It holds 63 reactions and 117 genes.
The model assigns no subsystems; reactions are grouped by the KEGG pathway of their KEGG reaction, so a group may be only a fragment of its pathway. Arrows are two-way because the pipeline did not curate directions.

- H(+) + L-glutamine zwitterion + ADP + phosphate <-> NH4(+) + ATP + L-glutamate in the intracellular. L-Glutamate:ammonia ligase (ADP-forming) (EC 6.3.1.2), encoded by BMA10229_A2930 or BMA10229_A3067 or BMA10229_0029 or MetaCyc_GJI8_2930_MONOMER or MetaCyc_GJI8_3067_MONOMER.
- H2O + NAD(+) + L-glutamate <-> H(+) + NADH(2-) + NH4(+) + 2-oxoglutarate in the intracellular. L-glutamate:NAD+ oxidoreductase (deaminating) (EC 1.4.1.2, 1.4.1.3, 1.4.1.4), encoded by BMA10229_A1212 or BMA10229_A1767 or BMA10229_A1768.
- H2O + NADP(+) + L-glutamate <-> H(+) + NH4(+) + 2-oxoglutarate + NADPH in the intracellular. L-Glutamate:NADP+ oxidoreductase (deaminating) (EC 1.4.1.13, 1.4.1.2, 1.4.1.3, 1.4.1.4), encoded by BMA10229_A1212 or BMA10229_A1767 or BMA10229_A1768 or MetaCyc_GJI8_1767_MONOMER or MetaCyc_GJI8_1768_MONOMER or MetaCyc_GJI8_1212_MONOMER.
- 2-oxoglutarate + N(2)-acetyl-L-ornithine zwitterion <-> 2-acetamido-5-oxopentanoate + L-glutamate in the intracellular. N2-Acetyl-L-ornithine:2-oxoglutarate aminotransferase (EC 2.6.1.11), encoded by BMA10229_A0879 or BMA10229_A2866 or MetaCyc_GJI8_879_MONOMER or MetaCyc_GJI8_2866_MONOMER.
- H(+) + N-acetyl-L-gamma-glutamyl phosphate(3-) + NADPH <-> 2-acetamido-5-oxopentanoate + NADP(+) + phosphate in the intracellular. N-acetyl-L-glutamate-5-semialdehyde:NADP+ 5-oxidoreductase (phosphrylating) (EC 1.2.1.38), encoded by BMA10229_A1965 or MetaCyc_GJI8_1965_MONOMER.
- 2 H2O + (S)-1-pyrroline-5-carboxylate + NADP(+) <-> H(+) + NADPH + L-glutamate in the intracellular. (S)-1-pyrroline-5-carboxylate:NADP+ oxidoreductase (EC 1.5.1.12), encoded by BMA10229_A1576 or MetaCyc_GJI8_1576_MONOMER.
- H2O + L-glutamine zwitterion <-> NH4(+) + L-glutamate in the intracellular. L-Glutamine amidohydrolase (EC 1.4.1.13, 1.4.7.1, 3.5.1.2, 3.5.1.38, 4.3.3.6, 6.3.5.4, 6.3.5.5), encoded by BMA10229_0029 or BMA10229_A2930 or BMA10229_A3067 or MetaCyc_GJI8_308_MONOMER or MetaCyc_GJI8_2366_MONOMER or MetaCyc_GJI8_585_MONOMER or MetaCyc_GJI8_587_MONOMER or MetaCyc_GJI8_1767_MONOMER or MetaCyc_GJI8_1768_MONOMER or MetaCyc_GJI8_3437_MONOMER or MetaCyc_GJI8_3490_MONOMER or MetaCyc_GJI8_4629_MONOMER.
- 2 H2O + (S)-1-pyrroline-5-carboxylate + NAD(+) <-> H(+) + NADH(2-) + L-glutamate in the intracellular. (S)-1-pyrroline-5-carboxylate:NAD+ oxidoreductase (EC 1.5.1.-, 1.5.1.12), encoded by BMA10229_A1576.
- H(+) + CoA + N-acetyl-L-glutamate(2-) <-> acetyl-CoA(4-) + L-glutamate in the intracellular. acetyl-CoA:L-glutamate N-acetyltransferase (EC 2.1.4.1, 2.3.1.1), encoded by BMA10229_A1319 or BMA10229_A3059 or MetaCyc_GJI8_1319_MONOMER or MetaCyc_GJI8_3059_MONOMER.
- L-ornithinium(1+) + N-acetyl-L-glutamate(2-) <-> N(2)-acetyl-L-ornithine zwitterion + L-glutamate in the intracellular. N2-Acetyl-L-ornithine:L-glutamate N-acetyltransferase (EC 2.3.1.35), encoded by BMA10229_A1319 or BMA10229_A3317 or MetaCyc_GJI8_1319_MONOMER.
- H2O + N(2)-acetyl-L-ornithine zwitterion <-> L-ornithinium(1+) + acetate in the intracellular. N2-Acetyl-L-ornithine amidohydrolase (EC 3.5.1.14, 3.5.1.16), encoded by BMA10229_A3317 or BMA10229_A1319 or MetaCyc_GJI8_3316_MONOMER.
- H(+) + L-citrulline zwitterion + phosphate <-> L-ornithinium(1+) + carbamoyl phosphate(2-) in the intracellular. Carbamoyl-phosphate:L-ornithine carbamoyltransferase (EC 2.1.3.3), encoded by BMA10229_A0245 or MetaCyc_GJI8_245_MONOMER or MetaCyc_GJI8_2510_MONOMER.
- L-ornithinium(1+) <-> L-proline + NH4(+) in the intracellular. L-ornithine ammonia-lyase (cyclizing; L-proline-forming) (EC 4.3.1.12), encoded by BMA10229_0536 or MetaCyc_GJI8_3945_MONOMER.
- 2 H(+) + urea + H2O <-> CO(2) + 2 NH4(+) in the intracellular. Urea amidohydrolase (EC 3.5.1.5), encoded by BMA10229_A2557 or BMA10229_A2558 or BMA10229_A2559 or MetaCyc_GJI8_2557_MONOMER or MetaCyc_GJI8_2558_MONOMER or MetaCyc_GJI8_2559_MONOMER.
- 2 H(+) + carbamoyl phosphate(2-) + ADP <-> CO(2) + NH4(+) + ATP in the intracellular. ATP:carbamate phosphotransferase (EC 2.7.2.2), encoded by BMA10229_A0246 or MetaCyc_GJI8_246_MONOMER.
- H(+) + L-argininium(1+) <-> CO(2) + agmatinium(2+) in the intracellular. L-arginine carboxy-lyase (agmatine-forming) (EC 4.1.1.19), encoded by BMA10229_A2988 or MetaCyc_GJI8_2988_MONOMER.
- H2O + agmatinium(2+) <-> urea + putrescine in the intracellular. Agmatine amidinohydrolase (EC 3.5.3.11), encoded by BMA10229_1996 or MetaCyc_GJI8_5402_MONOMER.
- H(+) + spermidine(3+) + 5'-S-methyl-5'-thioadenosine <-> putrescine + S-adenosylmethioninaminium in the intracellular. S-adenosylmethioninamine:putrescine 3-aminopropyltransferase (EC 2.5.1.16), encoded by BMA10229_A1250 or MetaCyc_GJI8_1250_MONOMER.
- H(+) + 5'-S-methyl-5'-thioadenosine + spermine(4+) <-> spermidine(3+) + S-adenosylmethioninaminium in the intracellular. S-adenosylmethioninamine:spermidine 3-aminopropyltransferase (EC 2.5.1.16, 2.5.1.22), encoded by BMA10229_A1250.
- H(+) + S-adenosyl-L-methionine <-> CO(2) + S-adenosylmethioninaminium in the intracellular. S-adenosyl-L-methionine carboxy-lyase [(5-deoxy-5-adenosyl)(3-aminopropyl)methylsulfonium-forming] (EC 4.1.1.50), no gene assigned.
- 2 H(+) + N-carbamoylputrescinium(1+) + H2O <-> putrescine + CO(2) + NH4(+) in the intracellular. N-Carbamoylputrescine amidohydrolase (EC 3.5.1.53), encoded by BMA10229_A2259.
- 2 H(+) + N(2)-(3-carboxylatopropionyl)-L-arginine(1-) + 2 H2O <-> N(2)-succinyl-L-ornithinate(1-) + CO(2) + 2 NH4(+) in the intracellular. N2-succinyl-L-arginine iminohydrolase (decarboxylating) (EC 2.6.1.69, 3.5.3.23), encoded by BMA10229_A2870 or MetaCyc_GJI8_2870_MONOMER.
- H(+) + carboxyspermidine <-> spermidine(3+) + CO(2) in the intracellular. carboxyspermidine carboxy-lyase (spermidine-forming) (EC 4.1.1.-, 4.1.1.96), encoded by BMA10229_0661.
- H(+) + carboxynorspermidine <-> CO(2) + bis(3-azaniumylpropyl)azanium in the intracellular. carboxynorspermidine carboxy-lyase (norspermidine-forming) (EC 4.1.1.-, 4.1.1.96), encoded by BMA10229_0661 or MetaCyc_GJI8_4069_MONOMER.
- 3 H(+) + carbamoyl phosphate(2-) + 2 ADP + phosphate <-> CO(2) + NH4(+) + H2O + 2 ATP in the intracellular. Carbon-dioxide:ammonia ligase (ADP-forming,carbamate-phosphorylating) (EC 6.3.4.16), encoded by BMA10229_A0246.
- 3 H(+) + urea-1-carboxylate + H2O <-> 2 CO(2) + 2 NH4(+) in the intracellular. urea-1-carboxylate amidohydrolase (EC 3.5.1.54), encoded by MetaCyc_GJI8_4589_MONOMER or MetaCyc_GJI8_2112_MONOMER.
- H2O + 4-guanidiniumylbutanamide(1+) <-> 4-guanidinobutanoic acid zwitterion + NH4(+) in the intracellular. 4-Guanidinobutanamide amidohydrolase (EC 3.5.1.4), encoded by BMA10229_0577 or BMA10229_1369 or BMA10229_A0768 or MetaCyc_GJI8_4048_MONOMER or MetaCyc_GJI8_768_MONOMER or MetaCyc_GJI8_975_MONOMER or MetaCyc_GJI8_3986_MONOMER or MetaCyc_GJI8_4776_MONOMER.
- gamma-L-glutamylputrescinium(1+) + H2O + dioxygen <-> gamma-glutamyl-gamma-aminobutyraldehyde + NH4(+) + hydrogen peroxide in the intracellular. R07415 (EC 1.4.3.-), encoded by BMA10229_0684.
- H2O + L-argininium(1+) <-> NH4(+) + L-citrulline zwitterion in the intracellular. L-Arginine iminohydrolase (EC 3.5.3.15, 3.5.3.6), encoded by BMA10229_A0244 or MetaCyc_GJI8_244_MONOMER.
- H(+) + diphosphate(3-) + AMP + (N(omega)-L-arginino)succinate(1-) <-> L-citrulline zwitterion + ATP + L-aspartate(1-) in the intracellular. L-Citrulline:L-aspartate ligase (AMP-forming) (EC 6.3.4.5), encoded by BMA10229_A2061 or MetaCyc_GJI8_2061_MONOMER.
- H2O + N-acetyl-L-citrullinate <-> L-citrulline zwitterion + acetate in the intracellular. N-acetyl-L-citrulline amidohydrolase (EC 3.5.1.16, 3.5.1.-), encoded by BMA10229_A3317 or MetaCyc_GJI8_3316_MONOMER.
- putrescine + acetate <-> N-acetylputrescinium + H2O in the intracellular. N-Acetylputrescine acetylhydrolase (EC 3.5.1.62), encoded by MetaCyc_GJI8_3736_MONOMER or MetaCyc_GJI8_2537_MONOMER.
- 4 H2O + 2 L-citrulline zwitterion + 2 nitric oxide + 3 NADP(+) <-> H(+) + 4 dioxygen + 3 NADPH + 2 L-argininium(1+) in the intracellular. L-Arginine,NADPH:oxygen oxidoreductase (nitric-oxide-forming) (EC 1.14.13.165, 1.14.13.39), encoded by BMA10229_A0244.
- L-argininium(1+) + fumarate(2-) <-> (N(omega)-L-arginino)succinate(1-) in the intracellular. 2-(Nomega-L-arginino)succinate arginine-lyase (fumarate-forming) (EC 4.3.2.1), encoded by BMA10229_A2991 or BMA10229_A3192 or MetaCyc_GJI8_3192_MONOMER or MetaCyc_GJI8_2991_MONOMER.
- H(+) + CoA + N(2)-(3-carboxylatopropionyl)-L-arginine(1-) <-> L-argininium(1+) + succinyl-CoA(5-) in the intracellular. succinyl-CoA:L-arginine N2-succinyltransferase (EC 2.3.1.109), encoded by BMA10229_A2867 or BMA10229_A2868.
- H(+) + creatinine + H2O <-> NH4(+) + N-methylhydantoin in the intracellular. Creatinine iminohydrolase (EC 3.5.4.1, 3.5.4.21), encoded by BMA10229_0864.
- H(+) + 4-hydroxy-1-pyrroline-2-carboxylate + H2O <-> NH4(+) + 2,5-dioxopentanoate in the intracellular. 1-Pyrroline-4-hydroxy-2-carboxylate aminohydrolase (decyclizing) (EC 3.5.4.22), encoded by MetaCyc_GJI8_5600_MONOMER.
- N(2)-succinyl-L-ornithinate(1-) + 2-oxoglutarate <-> N-succinyl-L-glutamic 5-semialdehyde(2-) + L-glutamate in the intracellular. N2-succinyl-L-ornithine:2-oxoglutarate 5-aminotransferase (EC 2.6.1.81), encoded by MetaCyc_GJI8_2866_MONOMER.
- succinate(2-) + L-glutamate <-> N-(3-carboxylatopropanoyl)-L-glutamate(3-) + H2O in the intracellular. N-succinyl-L-glutamate amidohydrolase (EC 3.5.1.96), encoded by BMA10229_A2871 or MetaCyc_GJI8_4845_MONOMER or MetaCyc_GJI8_2871_MONOMER.
- 2 H(+) + NADH(2-) + N-(3-carboxylatopropanoyl)-L-glutamate(3-) <-> N-succinyl-L-glutamic 5-semialdehyde(2-) + H2O + NAD(+) in the intracellular. N-succinyl-L-glutamate 5-semialdehyde:NAD+ oxidoreductase (EC 1.2.1.71), encoded by BMA10229_A2869 or MetaCyc_GJI8_4244_MONOMER or MetaCyc_GJI8_4339_MONOMER or MetaCyc_GJI8_4877_MONOMER or MetaCyc_GJI8_4995_MONOMER or MetaCyc_GJI8_5598_MONOMER or MetaCyc_GJI8_1552_MONOMER or MetaCyc_GJI8_2481_MONOMER or MetaCyc_GJI8_2869_MONOMER or MetaCyc_GJI8_3006_MONOMER.
- H(+) + H(+) + NADH(2-) + (S)-1-pyrroline-5-carboxylate <-> L-proline + NAD(+) in the intracellular. L-Proline:NAD+ 5-oxidoreductase (EC 1.5.1.2, 1.5.99.8), encoded by BMA10229_A1188 or BMA10229_A1576.
- H(+) + H(+) + NADH(2-) + 1-pyrroline-3-hydroxy-5-carboxylate <-> NAD(+) + trans-4-hydroxy-L-proline zwitterion in the intracellular. trans-4-Hydroxy-L-proline:NAD+ 5-oxidoreductase (EC 1.5.1.12, 1.5.1.2), encoded by BMA10229_A1188.
- H(+) + H(+) + NADPH + 1-pyrroline-3-hydroxy-5-carboxylate <-> NADP(+) + trans-4-hydroxy-L-proline zwitterion in the intracellular. trans-4-Hydroxy-L-proline:NADP+ 5-oxidoreductase (EC 1.5.1.12, 1.5.1.2), encoded by BMA10229_A1188.
- cis-4-hydroxy-D-proline zwitterion <-> trans-4-hydroxy-L-proline zwitterion in the intracellular. trans-4-Hydroxy-L-proline 2-epimerase (EC 5.1.1.8), encoded by BMA10229_2195 or MetaCyc_GJI8_5601_MONOMER.
- H(+) + FADH2 + 1-pyrroline-3-hydroxy-5-carboxylate <-> trans-4-hydroxy-L-proline zwitterion + FAD in the intracellular. trans-4-Hydroxy-L-proline:(acceptor) oxidoreductase (EC 1.5.-.-, 1.5.1.12, 1.5.99.8), encoded by BMA10229_A1188.
- 2 H(+) + (S)-1-pyrroline-5-carboxylate + NADPH <-> L-proline + NADP(+) in the intracellular. L-Proline:NADP+ 5-oxidoreductase (EC 1.5.1.2), encoded by BMA10229_A1188 or BMA10229_A1576 or MetaCyc_GJI8_1188_MONOMER.
- 2 H2O + NADP(+) + 1-pyrroline-3-hydroxy-5-carboxylate <-> H(+) + 4-hydroxy-L-glutamate(1-) + NADPH in the intracellular. L-1-Pyrroline-3-hydroxy-5-carboxylate:NADP+ oxidoreductase (EC 1.5.1.12), encoded by BMA10229_A1576.
- 2 H2O + NAD(+) + 1-pyrroline-3-hydroxy-5-carboxylate <-> H(+) + NADH(2-) + 4-hydroxy-L-glutamate(1-) in the intracellular. L-1-Pyrroline-3-hydroxy-5-carboxylate:NAD+ oxidoreductase (EC 1.5.1.-, 1.5.1.12), encoded by BMA10229_A1576 or MetaCyc_GJI8_1576_MONOMER.
- H2O + L-4-hydroxyglutamate semialdehyde + NAD(+) <-> 2 H(+) + NADH(2-) + 4-hydroxy-L-glutamate(1-) in the intracellular. L-erythro-4-Hydroxyglutamate:NAD+ oxidoreductase (EC 1.5.1.12, 1.5.99.8), encoded by BMA10229_A1576.
- 4-hydroxy-L-glutamate(1-) + oxaloacetate <-> D-4-hydroxy-2-oxoglutarate + D-aspartate(1-) in the intracellular. D-Aspartate:2-oxoglutarate aminotransferase (EC 2.6.1.21), encoded by BMA10229_A1370.
- pyruvate + glyoxylate <-> D-4-hydroxy-2-oxoglutarate in the intracellular. D-4-Hydroxy-2-oxoglutarate glyoxylate-lyase (EC 4.1.1.3, 4.1.2.14, 4.1.3.16), encoded by BMA10229_A1220.
- 2-oxoglutarate + 4-hydroxy-L-glutamate(1-) <-> L-glutamate + D-4-hydroxy-2-oxoglutarate in the intracellular. L-erythro-4-hydroxyglutamate:2-oxoglutarate aminotransferase (EC 2.6.1.1, 2.6.1.23), encoded by BMA10229_A1370.
- H2O + L-glutamic 5-semialdehyde zwitterion + NAD(+) <-> 2 H(+) + NADH(2-) + L-glutamate in the intracellular. L-Glutamate 5-semialdehyde:NAD+ oxidoreductase (EC 1.5.1.12), encoded by BMA10229_A1576.
- ATP + L-glutamate <-> L-gamma-glutamyl phosphate(2-) + ADP in the intracellular. ATP:L-glutamate 5-phosphotransferase (EC 2.7.2.11), encoded by BMA10229_A1302 or MetaCyc_GJI8_1302_MONOMER.
- H(+) + L-gamma-glutamyl phosphate(2-) + NADPH <-> L-glutamic 5-semialdehyde zwitterion + NADP(+) + phosphate in the intracellular. L-glutamate-5-semialdehyde:NADP+ 5-oxidoreductase (phosphorylating) (EC 1.2.1.41), encoded by BMA10229_A1226 or MetaCyc_GJI8_1226_MONOMER.
- H(+) + H2O + (S)-1-pyrroline-5-carboxylate <-> L-glutamic 5-semialdehyde zwitterion in the intracellular. R03314, no gene assigned.
- H2O + 4-ammoniobutanal + NADP(+) <-> 2 H(+) + 4-aminobutanoate + NADPH in the intracellular. 4-Aminobutyraldehyde:NAD+ oxidoreductase (EC 1.2.1.3), encoded by BMA10229_0587 or BMA10229_0678 or BMA10229_2162 or BMA10229_A0102 or BMA10229_A1552 or BMA10229_A3006.
- H2O + 4-ammoniobutanal + NAD(+) <-> 2 H(+) + NADH(2-) + 4-aminobutanoate in the intracellular. 4-aminobutanal:NAD+ 1-oxidoreductase (EC 1.2.1.-, 1.2.1.19, 1.2.1.3), encoded by BMA10229_0587 or BMA10229_0678 or BMA10229_2162 or BMA10229_A0102 or BMA10229_A1552 or BMA10229_A3006.
- 2 H(+) + NADH(2-) + 4-acetamidobutanoate <-> 4-acetamidobutanal + H2O + NAD(+) in the intracellular. N4-Acetylaminobutanal:NAD+ oxidoreductase (EC 1.2.1.3), encoded by BMA10229_0587 or BMA10229_0678 or BMA10229_2162 or BMA10229_A0102 or BMA10229_A1552 or BMA10229_A3006 or MetaCyc_GJI8_4244_MONOMER or MetaCyc_GJI8_4339_MONOMER or MetaCyc_GJI8_4877_MONOMER or MetaCyc_GJI8_4995_MONOMER or MetaCyc_GJI8_5598_MONOMER or MetaCyc_GJI8_1552_MONOMER or MetaCyc_GJI8_2481_MONOMER or MetaCyc_GJI8_3006_MONOMER or MetaCyc_GJI8_102_MONOMER or MetaCyc_GJI8_3995_MONOMER or MetaCyc_GJI8_5568_MONOMER.
- H(+) + AH2 + (S)-1-pyrroline-5-carboxylate <-> L-proline + an oxidized electron acceptor in the intracellular. L-proline:(acceptor) oxidoreductase (EC 1.5.99.8), encoded by BMA10229_A1576 or BMA10229_A1188.
- H2O + a peptide <-> L-proline + a peptide in the intracellular. R00135 (EC 3.4.11.5), encoded by BMA10229_1173.
- H(+) + urea-1-carboxylate + ADP + phosphate <-> urea + ATP + bicarbonate in the intracellular. Urea:carbon-dioxide ligase (ADP-forming) (EC 6.3.4.6), encoded by BMA10229_1182.
- ATP + N-acetyl-L-glutamate(2-) <-> N-acetyl-L-gamma-glutamyl phosphate(3-) + ADP in the intracellular. ATP:N-acetyl-L-glutamate 5-phosphotransferase (EC 2.7.2.8), encoded by BMA10229_A2179 or MetaCyc_GJI8_2179_MONOMER.